One subsystem of SRR9275396.asm1 (Gibbons-Lab/2021_microbiome_course_data), a genome-scale metabolic model of an organism or community that the file does not name: 5 reactions and 4 genes.
The model file names no subsystems; reactions are grouped by the subsystem or pathway that their identifiers have in BiGG, VMH, KEGG or MetaCyc, so a group may be only a fragment of its pathway.

- Acetate + ATP + Coenzyme A -> Acetyl-CoA + AMP + Diphosphate in the cytosol. Acetyl-CoA synthetase, encoded by k141_59_18.
- Isocitrate + Nicotinamide adenine dinucleotide phosphate <-> H+ + Nicotinamide adenine dinucleotide phosphate - reduced + Oxalosuccinate in the cytosol. Isocitrate:NADP+ oxidoreductase (decarboxylating), encoded by k141_125_44.
- H+ + Oxalosuccinate -> 2-Oxoglutarate + CO2 in the cytosol. Oxalosuccinate carboxy-lyase (2-oxoglutarate-forming), encoded by k141_125_44.
- ATP + Sedoheptulose 7-phosphate -> ADP + Sedoheptulose 1,7-bisphosphate + H+ in the cytosol. Phosphofructokinase (s7p), encoded by k141_125_69.
- Flavin adenine dinucleotide oxidized + 2 H+ + Menaquinone 7 + Succinate -> Flavin adenine dinucleotide reduced + Fumarate + Menaquinol 7 in the cytosol. Succinate dehydrogenase dehydrogenase (menaquinone 8 as acceptor), encoded by k141_31_57.

Genes: k141_59_18, k141_125_44, k141_125_69, k141_31_57

Subsystem: Energy Production and Conversion